# Cardiolipin Biosynthesis CL(a-13:0/19:0/a-21:0/23:0) (SMP0709994)

Organism: Rattus norvegicus
Category: Metabolite Pathway / Metabolic
Propagated by homology from SMP0245382

## Summary
Cardiolipin (CL) is an important component of the inner mitochondrial membrane where it constitutes about 20% of the total lipid composition. It is essential for the optimal function of numerous enzymes that are involved in mitochondrial energy metabolism (Wikipedia). Cardiolipin biosynthesis occurs mainly in the mitochondria, but there also exists an alternative synthesis route for CDP-diacylglycerol that takes place in the endoplasmic reticulum. This second route may supplement this pathway. All membrane-localized enzymes are coloured dark green in the image. First, dihydroxyacetone phosphate (or glycerone phosphate) from glycolysis is used by the cytosolic enzyme glycerol-3-phosphate dehydrogenase [NAD(+)] to synthesize sn-glycerol 3-phosphate. Second, the mitochondrial outer membrane enzyme glycerol-3-phosphate acyltransferase esterifies an acyl-group to the sn-1 position of sn-glycerol 3-phosphate to form 1-acyl-sn-glycerol 3-phosphate (lysophosphatidic acid or LPA). Third, the enzyme 1-acyl-sn-glycerol-3-phosphate acyltransferase converts LPA into phosphatidic acid (PA or 1,2-diacyl-sn-glycerol 3-phosphate) by esterifying an acyl-group to the sn-2 position of the glycerol backbone. PA is then transferred to the inner mitochondrial membrane to continue cardiolipin synthesis. Fourth, magnesium-dependent phosphatidate cytidylyltransferase catalyzes the conversion of PA into CDP-diacylglycerol. Fifth, CDP-diacylglycerol--glycerol-3-phosphate 3-phosphatidyltransferase synthesizes phosphatidylglycerophosphate (PGP). Sixth, phosphatidylglycerophosphatase and protein-tyrosine phosphatase dephosphorylates PGP to form phosphatidylglycerol (PG). Last, cardiolipin synthase catalyzes the synthesis of cardiolipin by transferring a phosphatidyl group from a second CDP-diacylglycerol to PG. It requires a divalent metal cation cofactor.

## References
PMID 15057822, PMID 22673903, PMID 15489334, PMID 15632090